# Toluene degradation - Sulfurospirillum diekertiae JPD-1
KEGG pathway sulj00623
Organism: Sulfurospirillum diekertiae JPD-1 (Prokaryotes > Bacteria > Campylobacterota > Sulfurospirillum)
Genes are placed on KEGG's reference pathway by orthology. The organism may not use every step.
Class: Metabolism > Xenobiotics biodegradation and metabolism

## Reactions
4-Cresol => 4-Hydroxybenzaldehyde. 4-Cresol + 4 Oxidized azurin + H2O <=> 4-Hydroxybenzaldehyde + 4 Reduced azurin + 4 H+ (R02675, EC 1.17.9.1). Catalysed by 4-cresol dehydrogenase (hydroxylating) flavoprotein subunit: SJPD1_1025.
2,4-Dimethylphenol => 4-Hydroxy-3-methylbenzaldehyde. 2,4-Dimethylphenol + 4 Oxidized azurin + H2O <=> 4-Hydroxy-3-methylbenzaldehyde + 4 Reduced azurin + 4 H+ (R11194, EC 1.17.9.1). Catalysed by 4-cresol dehydrogenase (hydroxylating) flavoprotein subunit: SJPD1_1025.
